# Glyoxylate and dicarboxylate metabolism - Halomicrobium mukohataei JP60
KEGG pathway halz00630
Organism: Halomicrobium mukohataei JP60 (Prokaryotes > Archaea > Methanobacteriota > Halomicrobium)
Projected from a reference pathway through KEGG orthologs, so not all of it need apply to this organism.
Class: Metabolism > Carbohydrate metabolism

## Propanoyl-CoA metabolism, propanoyl-CoA => succinyl-CoA (module M00741, complete in this genome)
(1) Propanoyl-CoA => (S)-Methylmalonyl-CoA. ATP + Propanoyl-CoA + HCO3- <=> ADP + Orthophosphate + (S)-Methylmalonyl-CoA (R01859, EC 6.4.1.3). Catalysed by acetyl-CoA/propionyl-CoA/long-chain acyl-CoA carboxylase, biotin carboxylase, biotin carboxyl carrier protein: E5139_00145; acetyl-CoA/propionyl-CoA carboxylase carboxyl transferase subunit: E5139_00135, E5139_14545; acetyl-CoA/propionyl-CoA carboxylase, PccX subunit: E5139_14550.
(2) (S)-Methylmalonyl-CoA => (R)-Methylmalonyl-CoA. (R)-Methylmalonyl-CoA <=> (S)-Methylmalonyl-CoA (R02765, EC 5.1.99.1). Catalysed by methylmalonyl-CoA/ethylmalonyl-CoA epimerase: mce (E5139_01715).
(3) (R)-Methylmalonyl-CoA <=> Succinyl-CoA (R00833, EC 5.4.99.2). Catalysed by methylmalonyl-CoA mutase, N-terminal domain: E5139_01725, E5139_13970; methylmalonyl-CoA mutase, C-terminal domain: E5139_01315.

## Methylaspartate cycle (module M00740, partly present)
(1) Oxaloacetate + Acetyl-CoA <=> Citrate. Citrate + CoA <=> Acetyl-CoA + H2O + Oxaloacetate (R00351, EC 2.3.3.5). Catalysed by 2-methylcitrate synthase: E5139_07365.
(2) Citrate <=> cis-Aconitate. Citrate <=> cis-Aconitate + H2O (R01325, EC 4.2.1.3). Catalysed by aconitate hydratase A / 2-methylisocitrate dehydratase: E5139_06140.
(3) cis-Aconitate <=> Isocitrate. Isocitrate <=> cis-Aconitate + H2O (R01900, EC 4.2.1.3). Catalysed by aconitate hydratase A / 2-methylisocitrate dehydratase: E5139_06140.
(4) Isocitrate => Oxalosuccinate. Isocitrate + NADP+ <=> Oxalosuccinate + NADPH + H+ (R01899, EC 1.1.1.42). Catalysed by isocitrate dehydrogenase: E5139_10665.
(5) Oxalosuccinate => 2-Oxoglutarate. Oxalosuccinate <=> 2-Oxoglutarate + CO2 (R00268, EC 1.1.1.42). Catalysed by isocitrate dehydrogenase: E5139_10665.
(6) 2-Oxoglutarate => L-Glutamate. L-Glutamate + NADP+ + H2O <=> 2-Oxoglutarate + Ammonia + NADPH + H+ (R00248, EC 1.4.1.3). Catalysed by glutamate dehydrogenase (NAD(P)+): E5139_02815, E5139_02910, E5139_16755.
(7) L-Glutamate => L-threo-3-Methylaspartate. L-threo-3-Methylaspartate <=> L-Glutamate (R00262, EC 5.4.99.1). Catalysed by methylaspartate mutase sigma subunit: E5139_02175; methylaspartate mutase epsilon subunit: E5139_02180.
(8) L-threo-3-Methylaspartate => Mesaconate. L-threo-3-Methylaspartate <=> Mesaconate + Ammonia (R03696, EC 4.3.1.2). Catalysed by methylaspartate ammonia-lyase: E5139_02185.
(9) Mesaconate => 2-Methylfumaryl-CoA. Succinyl-CoA + Mesaconate <=> Succinate + 2-Methylfumaryl-CoA (R10904, EC 2.8.3.26). Catalysed by succinyl-CoA:mesaconate CoA transferase: E5139_02170.
(10) 2-Methylfumaryl-CoA => L-erythro-3-Methylmalyl-CoA. L-erythro-3-Methylmalyl-CoA <=> 2-Methylfumaryl-CoA + H2O (R05076, EC 4.2.1.148). Catalysed by 2-methylfumaryl-CoA hydratase: E5139_02190.
(11) L-erythro-3-Methylmalyl-CoA => Glyoxylate. Propanoyl-CoA + Glyoxylate <=> L-erythro-3-Methylmalyl-CoA (R00934, EC 4.1.3.24). Catalysed by beta-methylmalyl-CoA/(S)-malyl-CoA lyase: E5139_02195.
(12) Glyoxylate + Acetyl-CoA <=> L-Malyl-CoA. Reaction R00473. No gene is listed for this step.
(13) L-Malyl-CoA => (S)-Malate. Reaction R10612. No gene is listed for this step.
(14) (S)-Malate <=> Oxaloacetate. (S)-Malate + NAD+ <=> Oxaloacetate + NADH + H+ (R00342, EC 1.1.1.37). Catalysed by malate dehydrogenase: E5139_07185.

## Further reactions
Acetyl-CoA => Acetoacetyl-CoA. 2 Acetyl-CoA <=> CoA + Acetoacetyl-CoA (R00238, EC 2.3.1.9). Catalysed by acetyl-CoA C-acetyltransferase: E5139_01335, E5139_14560.
(R)-3-Hydroxybutanoyl-CoA => Crotonoyl-CoA. (R)-3-Hydroxybutanoyl-CoA <=> Crotonoyl-CoA + H2O (R03027, EC 4.2.1.55). Catalysed by 3-hydroxybutyryl-CoA dehydratase: E5139_08095.
(2S)-Ethylmalonyl-CoA <=> (2R)-Ethylmalonyl-CoA (R09979, EC 5.1.99.1). Catalysed by methylmalonyl-CoA/ethylmalonyl-CoA epimerase: mce.
D-Ribulose 1,5-bisphosphate => 2-Phosphoglycolate + 3-Phospho-D-glycerate. D-Ribulose 1,5-bisphosphate + Oxygen <=> 3-Phospho-D-glycerate + 2-Phosphoglycolate (R03140, EC 4.1.1.39). Catalysed by ribulose-bisphosphate carboxylase large chain: rbcL (E5139_01130).
2-Phosphoglycolate => Glycolate. 2-Phosphoglycolate + H2O <=> Glycolate + Orthophosphate (R01334, EC 3.1.3.18). Catalysed by phosphoglycolate phosphatase: E5139_11175, E5139_12065, E5139_13565; phosphoglycolate phosphatase: E5139_12160.
Glycine => L-Serine. 5,10-Methylenetetrahydrofolate + Glycine + H2O <=> Tetrahydrofolate + L-Serine (R00945, EC 2.1.2.1). Catalysed by glycine hydroxymethyltransferase: E5139_01740, E5139_14215.
Glycine => Ammonia. Glycine + Tetrahydrofolate + NAD+ <=> 5,10-Methylenetetrahydrofolate + Ammonia + CO2 + NADH + H+ (R01221, EC 1.4.1.27). Catalysed by glycine cleavage system P protein (glycine dehydrogenase) subunit 1: E5139_12600; glycine cleavage system P protein (glycine dehydrogenase) subunit 2: E5139_12605; dihydrolipoyl dehydrogenase: lpdA (E5139_08085); glycine cleavage system T protein (aminomethyltransferase): E5139_04625, gcvT (E5139_12585); glycine cleavage system H protein: gcvH (E5139_12590).
L-Glutamate => L-Glutamine. ATP + L-Glutamate + Ammonia <=> ADP + Orthophosphate + L-Glutamine (R00253, EC 6.3.1.2). Catalysed by glutamine synthetase: glnA (E5139_06725).
L-Glutamine + 2-Oxoglutarate => L-Glutamate. 2 L-Glutamate + 2 Oxidized ferredoxin <=> L-Glutamine + 2-Oxoglutarate + 2 Reduced ferredoxin + 2 H+ (R00021, EC 1.4.7.1). Catalysed by glutamate synthase (ferredoxin): gltB (E5139_02915).
D-Glycerate => 2-Phospho-D-glycerate. D-Glycerate + ATP <=> 2-Phospho-D-glycerate + ADP (R08572, EC 2.7.1.165). Catalysed by glycerate 2-kinase: E5139_15975.
Acetate => Acetyl-CoA. ATP + Acetate + CoA <=> AMP + Diphosphate + Acetyl-CoA (R00235, EC 6.2.1.1). Catalysed by acetyl-CoA synthetase: E5139_13415, acs (E5139_13980).
N-Formylderivatives => Formate. 10-Formyltetrahydrofolate + H2O <=> Formate + Tetrahydrofolate (R00944, EC 3.5.1.10). Catalysed by formyltetrahydrofolate deformylase: E5139_10260.

## Other genes on the map
eda (E5139_09315): bifunctional 4-hydroxy-2-oxoglutarate aldolase/2-dehydro-3-deoxy-phosphogluconate aldolase [K28887; EC 4.1.2.55, 4.1.2.14]

## Modules complete in this genome
Propanoyl-CoA metabolism, propanoyl-CoA => succinyl-CoA (M00741)
Glycine cleavage system (M00621)
Pentose bisphosphate pathway (nucleoside degradation), archaea, nucleoside/NMP => 3-PGA/glycerone phosphate (M00968)
